AGORA2 Staphylococcus epidermidis NIHLM067: Propanoate metabolism
Organism: Staphylococcus epidermidis NIHLM067
10 reactions and 17 genes.

reaction | equation | compartment | EC | gene rule | PMID
2HBO: 2-Hydroxybutyrate:NAD+ Oxidoreductase | 2-Hydroxybutyrate + NAD+ <-> 2-Oxobutanoate + H+ + NADH | cytosol | 1.1.1.27 | EQW00_RS01975 or HMPREF9991_RS00565 | -
OBTFL: 2-Oxobutanoate formate lyase | 2-Oxobutanoate + CoA -> Formate + Propanoyl-CoA | cytosol | 2.3.1.54 | HMPREF9991_RS10255 | -
PTA2: Phosphate acetyltransferase | phosphate + Propanoyl-CoA -> CoA + Propanoyl phosphate | cytosol | 2.3.1.8 | pta or HMPREF9991_RS10700 | -
PPAKr: Propionate kinase | ADP + Propanoyl phosphate <-> ATP + Propionate | cytosol | 2.7.2.1 | EQW00_RS05755 or HMPREF9991_RS04260 | -
PYRCT: S 2 Methyl 3 oxopropanoyl CoA pyruvate carboxyltransferase | (S)-methylmalonyl-CoA(5-) + Pyruvate <-> Oxaloacetate + Propanoyl-CoA | cytosol | - | HMPREF9991_RS06335 or EQW00_RS08240 | -
MALCOAPYRCT: Malonyl CoA pyruvate carboxytransferase | Malonyl-CoA + Pyruvate <-> Acetyl-CoA + Oxaloacetate | cytosol | - | HMPREF9991_RS06335 or EQW00_RS08240 | -
AACOAT: Acetoacetyl Coenzyme A:Acetate Coa-Transferase | Acetoacetate + ATP + CoA -> Acetoacetyl-CoA + AMP + Diphosphate | cytosol | 6.2.1.16 | unknown gene and (EQW00_RS10915 or HMPREF9991_RS10400 or HMPREF9991_RS10630) | -
BFAPT: ATP:branched-chain-fatty-acid 1-phosphotransferase | ATP + H+ + Isobutyrate, 2-Methylpropanoate <-> 2-Methylpropanoyl phosphate + ADP | cytosol | - | WP_002467930.1 or EQW00_RS07620 | -
MMCOAH: (S)-Methylmalonyl-CoA hydrolase | H2O + (S)-methylmalonyl-CoA(5-) <-> Methylmalonate + CoA + H+ | cytosol | - | HMPREF9991_RS03950 | -
MMSAD5: 3-Oxopropanoate:NADP+ oxidoreductase (decarboxylating, CoA-acetylating) | CoA + 3-oxopropanoate + NADP+ <-> H+ + Malonyl-CoA + NADPH | cytosol | - | HMPREF9991_RS08015 or EQW00_RS07295 | -

Genes: EQW00_RS01975, HMPREF9991_RS00565, EQW00_RS10915, HMPREF9991_RS10400, HMPREF9991_RS10630, WP_002467930.1, EQW00_RS07620, HMPREF9991_RS06335, EQW00_RS08240, HMPREF9991_RS03950, HMPREF9991_RS08015, EQW00_RS07295, HMPREF9991_RS10255, EQW00_RS05755, HMPREF9991_RS04260, pta, HMPREF9991_RS10700